Reactions with no subsystem in an organism or community that the file does not name (part 4 of 6)
Subsystem of iCHO3K_cho_generic_unblocked (LewisLabUCSD/iCHO3K), a genome-scale metabolic model of an organism or community that the file does not name. It holds 985 reactions and 1269 genes.

- 42 l-alanine + 44 l-argininium(1+) + 25 l-asparagine + 35 l-aspartate(1-) + 2488 atp c10h12n5o13p3 + 26 l-cysteine + 26 l-glutamine + 51 l-glutamate(1-) + 49 glycine + 2488 h2o + 13 l-histidine + 22 l-isoleucine + 51 l-leucine + 29 l-lysinium(1+) + 9 l-methionine + 21 l-phenylalanine + 33 l-proline + 38 l-serine + 36 l-threonine + 14 l-tryptophan + 21 l-tyrosine + 37 l-valine -> prothrombin + 1866 adp c10h12n5o10p2 + 622 amp c10h12n5o7p + 1866 phosphate + 622 diphosphate in the cytosol. Prothrombin Protein Assembly, encoded by 100754947.
- prothrombin + 311 atp c10h12n5o13p3 + 311 h2o -> 311 adp c10h12n5o10p2 + 42 l-alanine + 44 l-argininium(1+) + 25 l-asparagine + 35 l-aspartate(1-) + 26 l-cysteine + 26 l-glutamine + 51 l-glutamate(1-) + 49 glycine + 13 l-histidine + 22 l-isoleucine + 51 l-leucine + 29 l-lysinium(1+) + 9 l-methionine + 21 l-phenylalanine + 311 phosphate + 33 l-proline + 38 l-serine + 36 l-threonine + 14 l-tryptophan + 21 l-tyrosine + 37 l-valine in the cytosol. Protein Degradation, no gene assigned.
- 61 l-alanine + 27 l-argininium(1+) + 34 l-asparagine + 45 l-aspartate(1-) + 2792 atp c10h12n5o13p3 + 40 l-cysteine + 17 l-glutamine + 42 l-glutamate(1-) + 52 glycine + 2792 h2o + 19 l-histidine + 15 l-isoleucine + 65 l-leucine + 58 l-lysinium(1+) + 10 l-methionine + 28 l-phenylalanine + 32 l-proline + 41 l-serine + 30 l-threonine + 8 l-tryptophan + 26 l-tyrosine + 48 l-valine -> apotransferin + 2094 adp c10h12n5o10p2 + 698 amp c10h12n5o7p + 2094 phosphate + 698 diphosphate in the cytosol. T9 Protein Assembly, encoded by 100689395.
- apotransferin + 349 atp c10h12n5o13p3 + 349 h2o -> 349 adp c10h12n5o10p2 + 61 l-alanine + 27 l-argininium(1+) + 34 l-asparagine + 45 l-aspartate(1-) + 40 l-cysteine + 17 l-glutamine + 42 l-glutamate(1-) + 52 glycine + 19 l-histidine + 15 l-isoleucine + 65 l-leucine + 58 l-lysinium(1+) + 10 l-methionine + 28 l-phenylalanine + 349 phosphate + 32 l-proline + 41 l-serine + 30 l-threonine + 8 l-tryptophan + 26 l-tyrosine + 48 l-valine in the cytosol. Protein Degradation, no gene assigned.
- 39 l-alanine + 34 l-argininium(1+) + l-asparagine + 11 l-aspartate(1-) + 1268 atp c10h12n5o13p3 + 2 l-cysteine + 32 l-glutamine + 40 l-glutamate(1-) + 18 glycine + 1268 h2o + 2 l-histidine + 2 l-isoleucine + 41 l-leucine + 13 l-lysinium(1+) + 8 l-methionine + 4 l-phenylalanine + 8 l-proline + 14 l-serine + 12 l-threonine + 8 l-tryptophan + 4 l-tyrosine + 24 l-valine -> apoe + 951 adp c10h12n5o10p2 + 317 amp c10h12n5o7p + 951 phosphate + 317 diphosphate in the cytosol. Apo-E Protein Assembly, encoded by 100773810.
- apoe + 158 atp c10h12n5o13p3 + 158 h2o -> 158 adp c10h12n5o10p2 + 39 l-alanine + 34 l-argininium(1+) + l-asparagine + 11 l-aspartate(1-) + 2 l-cysteine + 32 l-glutamine + 40 l-glutamate(1-) + 18 glycine + 2 l-histidine + 2 l-isoleucine + 41 l-leucine + 13 l-lysinium(1+) + 8 l-methionine + 4 l-phenylalanine + 158 phosphate + 8 l-proline + 14 l-serine + 12 l-threonine + 8 l-tryptophan + 4 l-tyrosine + 24 l-valine in the cytosol. Protein Degradation, no gene assigned.
- 22 l-alanine + 12 l-argininium(1+) + 12 l-asparagine + 26 l-aspartate(1-) + 1400 atp c10h12n5o13p3 + 6 l-cysteine + 14 l-glutamine + 15 l-glutamate(1-) + 18 glycine + 1400 h2o + 9 l-histidine + 12 l-isoleucine + 39 l-leucine + 18 l-lysinium(1+) + 8 l-methionine + 20 l-phenylalanine + 15 l-proline + 31 l-serine + 25 l-threonine + 7 l-tryptophan + 13 l-tyrosine + 28 l-valine -> 1050 adp c10h12n5o10p2 + 350 amp c10h12n5o7p + primed glycogenin (glycogenin-8[1,4-glc]) + 1050 phosphate + 350 diphosphate in the cytosol. Glycogenin Protein Assembly, encoded by 100751671.
- NADH + o2 + H+ + l-argininium(1+) <-> h2o + NAD+ + n-(omega)-hydroxyarginine in the cytosol. GAUGE-R10107, no gene assigned.
- 2 n-(omega)-hydroxyarginine + o2 <-> 2 l-citrulline + 2 nitric oxide in the cytosol. N-(omega)-Hydroxyarginine,NADPH:oxygen oxidoreductase (nitric-oxide-forming), encoded by 100752211 or 103158988 or 100773531.
- l-aspartate(1-) + h2o + o2 -> hydrogen peroxide + ammonium + oxaloacetate in the cytosol. L-Aspartate oxidase, encoded by 100753207 or 100773063.
- l-aspartate(1-) -> fumarate + ammonium in the cytosol. Aspartate Ammonia-Lyase, no gene assigned.
- l-aspartate(1-) + carbamoyl phosphate <-> n-carbamoyl-l-aspartate + H+ + phosphate in the cytosol. aspartate carbamoyltransferase (reversible), encoded by 100689232.
- l-aspartate(1-) + h2o + NADP+ -> H+ + NADPH + ammonium + oxaloacetate in the cytosol. Aspartate dehydrogenase, encoded by 100755598.
- glycine + phenylacetyl-coa -> CoA + phenylacetylglycine + H+ in the cytosol. Glycine N-Acyltransferase, encoded by 100774725.
- h2o + l-prolinylglycine <-> glycine + l-proline in the cytosol. hydrolysis of glycylproline in the small intestine for cellular uptake, encoded by 100770474.
- 2-oxoglutarate + o2 + l-proline -> trans 4 hydroxy l proline c5h9no3 + co2 + succinate in the cytosol. L-Proline, 2-Oxoglutarate:Oxygen Oxidoreductase (4-Hydroxylating), encoded by 100760683 or 100757890 or 100766769.
- NAD+ + trans 4 hydroxy l proline c5h9no3 <-> 2 H+ + NADH + l 1 pyrroline 3 hydroxy 5 carboxylate c5h6no3 in the cytosol. trans-4-Hydroxy-L-proline:NAD+ 5-oxidoreductase Arginine and proline metabolism EC:1.5.1.2, encoded by 100751666 or 100767919.
- 2 h2o + NAD+ + l 1 pyrroline 3 hydroxy 5 carboxylate c5h6no3 <-> NADH + H+ + erythro-4-hydroxy-l-glutamate(1-) in the cytosol. GapFill-R04444, encoded by 100764994.
- 2 h2o + NADP+ + l 1 pyrroline 3 hydroxy 5 carboxylate c5h6no3 <-> NADPH + H+ + erythro-4-hydroxy-l-glutamate(1-) in the cytosol. GapFill-R04445, encoded by 100764994.
- NADP+ + trans 4 hydroxy l proline c5h9no3 <-> 2 H+ + NADPH + l 1 pyrroline 3 hydroxy 5 carboxylate c5h6no3 in the cytosol. trans-4-Hydroxy-L-proline:NADP+ 5-oxidoreductase Arginine and proline metabolism EC:1.5.1.2, encoded by 100751666 or 100767919.
- 4-aminobutanoate + atp c10h12n5o13p3 + l-histidine -> amp c10h12n5o7p + H+ + homocarnosine + diphosphate in the cytosol. homocarnosine-carnosine synthetase (EC 6.3.2.11), encoded by 100765077.
- beta-casomorphin + h2o <-> beta-casomorphin (1-6) + l-isoleucine in the cytosol. RE0936, encoded by 100772552.
- neocasomorphin + h2o <-> neocasomorphin (1-5) + l-isoleucine in the cytosol. RE0937, encoded by 100772552.
- kinetensin; ile-ala-arg-arg-his-pro-tyr-phe-leu + 2 h2o <-> kinetensin 1-7 + l-leucine + l-phenylalanine in the cytosol. RE2269, no gene assigned.
- kinetensin; ile-ala-arg-arg-his-pro-tyr-phe-leu + h2o <-> kinetensin 1-8 + l-leucine in the cytosol. RE2270, no gene assigned.
- neuromedin n + h2o <-> neuromedin n (1-4) + l-leucine in the cytosol. RE2273, no gene assigned.
- o2 + l-phenylalanine + tetrahydrobiopterin -> h2o + l-tyrosine + 6,7-dihydrobiopterin in the cytosol. L-Phenylalanine,tetrahydrobiopterin:oxygen oxidoreductase (4-hydroxylating) Phenylalanine, tyrosine and tryptophan biosynthesis EC:1.14.16.1, encoded by 100774376.
- l-tyrosine <-> ammonium + 4-Coumarate in the cytosol. GapFill-R00737, no gene assigned.
- apelin-13 + h2o <-> apelin (1-12) + l-phenylalanine in the cytosol. RE0938, encoded by 100772552.
- NAD+ + l-threonine -> l-2-amino-3-oxobutanoic acid + H+ + NADH in the cytosol. THR3D, no gene assigned.
- h2o + selenocystathionine <-> ammonium + pyruvate + selenohomocysteine in the cytosol. GapFill-R04941, no gene assigned.
- n-acetylneuraminate + d-galactosyl-n-acylsphingosine <-> h2o + gm4-pool in the cytosol. GapFill-R04018, encoded by 100689090 or 100689301 or 100689373 or 100774175.
- decanoyl-coa (n-c10:0coa) + h2o -> CoA + decanoate (n-c10:0) + H+ in the peroxisome. peroxisomal acyl-CoA thioesterase (C10:0), encoded by 100769525 or 100773433.
- h2o + palmitoyl-coa (n-c16:0coa) -> CoA + H+ + hexadecanoate (n-c16:0) in the cytosol. acyl-CoA thioesterase (C16:0), encoded by 100755154 or 100752371 or 100758652 or 100752768 or 100769809.
- h2o + hexadec-2-enoyl-CoA -> CoA + H+ + hexadecenoate (n-c16:1) in the mitochondrion. mitochondrial acyl-CoA thioesterase (C16:1), encoded by 100755154 or 100761882 or 100758652 or 100769809 or 100769525 or 100752371.
- h2o + 9-octadecenoyl-coa; cis-9-octadecenoyl-coa -> CoA + H+ + octadecenoate (n-c18:1) in the cytosol. acyl-coenzyme A thioesterase (n-C18:1CoA), encoded by 100755154 or 100752371 or 100758652 or 100752768 or 100769809.
- h2o + trans-octadec-2-enoyl-coa -> CoA + elaidic acid + H+ in the cytosol. acyl-CoA thioesterase (C18:12), encoded by 100755154 or 100752371 or 100758652 or 100752768 or 100769809.
- h2o + 9-octadecenoyl-coa; cis-9-octadecenoyl-coa -> CoA + H+ + octadecenoate (n-c18:1); cis-9-octadecenoate in the mitochondrion. mitochondrial acyl-CoA thioesterase (C18:1), encoded by 100755154 or 100752371 or 100758652 or 100769809 or 100769525.
- cervonyl coenzyme a + h2o -> CoA + cervonic acid, c22:6 n-3 + H+ in the mitochondrion. acyl-coenzyme A thioesterase (n-C22:6CoA), encoded by 100755154 or 100752371 or 100758652 or 100752768 or 100769809.
- pristanoyl-coa; 2,6,10,14-tetramethylpentadecanoyl-coa <-> (2s)-pristanoyl coenzyme a in the peroxisome. alpha-Methylacyl-CoA racemase (pristanoyl-CoA), encoded by 100758278.
- 2-trans-7-cis-decadienoyl-coa <-> (3z,7z)-decadienoyl-coa in the mitochondrion. Dodecenoyl-CoA isomerase (n-3,C10:2), encoded by 100763456 or 100774222.
- 2-trans-7-cis-decadienoyl-coa <-> (3z,7z)-decadienoyl-coa in the peroxisome. Dodecenoyl-CoA isomerase (n-3,C10:2), encoded by 100763456 or 100754698.
- (2-trans,6-cis)-dodeca-2,6-dienoyl-CoA <-> cis,cis-3,6-dodecadienoyl coenzyme a in the mitochondrion. Dodecenoyl-CoA isomerase (n-6,C14:2), encoded by 100763456 or 100774222.
- (3Z,7Z,10Z,13Z)-hexadecatetraenoyl-CoA <-> (2Z,7Z,10Z,13Z)-hexadecatetraenoyl-CoA in the peroxisome. Dodecenoyl-CoA isomerase (n-3,C16:4), encoded by 100763456 or 100754698.
- (2Z,7Z,10Z,13Z)-hexadecatetraenoyl-CoA + h2o <-> (S)-3-hydroxy-(7Z,10Z,13Z)-hexadecatrienoyl-CoA in the peroxisome. 3-hydroxyacyl-CoA dehydratase (n-3,C16:3), encoded by 103161104 or 100754698.
- (S)-3-hydroxy-(7Z,10Z,13Z)-hexadecatrienoyl-CoA + NAD+ -> 3-oxo-(7Z,10Z,13Z)-hexadecatrienoyl-CoA + H+ + NADH in the peroxisome. 3-hydroxyacyl-CoA dehydrogenase (n-3,C16:3), encoded by 103161104 or 100754698.
- 3-oxo-(7Z,10Z,13Z)-hexadecatrienoyl-CoA + CoA -> acetyl-coa + cis,cis,cis-5,8,11-tetradecatrienoyl-coa in the peroxisome. acetyl-CoA C-acyltransferase (n-3,C16:3), encoded by 100754813 or 100753943.
- cis,cis,cis-5,8,11-tetradecatrienoyl-coa + o2 -> (2Z,5Z,8Z,11Z)-tetradecatetraenoyl-CoA + hydrogen peroxide in the peroxisome. acyl-CoA oxidase (n-3,C14:3), encoded by 100689199.
- (2Z,5Z,8Z,11Z)-tetradecatetraenoyl-CoA + h2o <-> (S)-3-hydroxy-(5Z,8Z,11Z)-tetradecatrienoyl-CoA in the peroxisome. 3-hydroxyacyl-CoA dehydratase (n-3,C14:3), encoded by 103161104 or 100754698.
- (S)-3-hydroxy-(5Z,8Z,11Z)-tetradecatrienoyl-CoA + NAD+ -> 3-oxo-(5Z,8Z,11Z)-tetradecatrienoyl-CoA + H+ + NADH in the peroxisome. 3-hydroxyacyl-CoA dehydrogenase (n-3,C14:3), encoded by 103161104 or 100754698.
- 3-oxo-(5Z,8Z,11Z)-tetradecatrienoyl-CoA + CoA -> acetyl-coa + cis,cis,cis-3,6,9-dodecatrienoyl-coa in the peroxisome. acetyl-CoA C-acyltransferase (n-3,C14:3), encoded by 100754813 or 100753943.
- cis,cis,cis-3,6,9-dodecatrienoyl-coa <-> (2e,6z,9z)-dodecatrienoyl-coa in the peroxisome. Dodecenoyl-CoA isomerase (n-3,C12:3), encoded by 100763456 or 100754698.
- (2e,6z,9z)-dodecatrienoyl-coa + h2o <-> (S)-3-hydroxy-(6Z,9Z)-dodecadienoyl-CoA in the peroxisome. 3-hydroxyacyl-CoA dehydratase (n-3,C12:3), encoded by 103161104 or 100754698.
- (S)-3-hydroxy-(6Z,9Z)-dodecadienoyl-CoA + NAD+ -> (S)-3-hydroxy-(6Z,9Z)-dodecadienoyl-CoA + H+ + NADH in the peroxisome. 3-hydroxyacyl-CoA dehydrogenase (n-3,C12:3), encoded by 103161104 or 100754698.
- (S)-3-hydroxy-(6Z,9Z)-dodecadienoyl-CoA + CoA -> acetyl-coa + (4z,7z)-decadienoyl-coa in the peroxisome. acetyl-CoA C-acyltransferase (n-3,C12:3), encoded by 100754813 or 100753943.
- CoA + 4,8 dimethylnonanoyl carnitine -> l-carnitine + 4,8 dimethylnonanoyl-coa in the mitochondrion. carnitine fatty-acyl transferase (4,8 dimethylnonanoyl carnitine), encoded by 100766757.
- 4,8 dimethylnonanoyl-coa <-> 4(s),8-dimethyl-nonanoyl-coa in the mitochondrion. alpha-Methylacyl-CoA racemase (dimethyl-nonanoyl-CoA), encoded by 100758278.
- 4(s),8-dimethyl-nonanoyl-coa + FAD -> FADH2 + 4(r),8-dimethyl-trans-2-nonenoyl coenzyme a in the mitochondrion. acyl-CoA dehydrogenase (dimethyl-nonanoyl-CoA), encoded by 100759026 or 100767527 or 100770943.
- h2o + 4(r),8-dimethyl-trans-2-nonenoyl coenzyme a <-> 3(s)-hydroxy-4(r),8-dimethyl-nonanoyl-coa in the mitochondrion. 3-hydroxyacyl-CoA dehydratase (dimethyl-nonanoyl-CoA), encoded by 100757947.
- 3(s)-hydroxy-4(r),8-dimethyl-nonanoyl-coa + NAD+ -> 3-oxo-4(r),8-dimethyl-nonanoyl-coa + H+ + NADH in the mitochondrion. 3-hydroxyacyl-CoA dehydrogenase (dimethyl-nonanoyl-CoA), encoded by 100757947.
- 3-oxo-4(r),8-dimethyl-nonanoyl-coa + CoA -> acetyl-coa + 2,6 dimethylheptanoyl-coa in the mitochondrion. acetyl-CoA C-acyltransferase (dimethyl-nonanoyl-CoA), encoded by 100765829 or 100758239.
- 2,6 dimethylheptanoyl-coa <-> 2(s),6-dimethyl-heptanoyl-coa in the mitochondrion. alpha-Methylacyl-CoA racemase (dimethyl-heptanoyl-CoA), encoded by 100758278.
- 2(s),6-dimethyl-heptanoyl-coa + FAD -> FADH2 + 2,6-dimethyl-trans-2-heptenoyl coenzyme a in the mitochondrion. acyl-CoA dehydrogenase (dimethyl-heptanoyl-CoA), encoded by 100759026 or 100767527 or 100770943.
- h2o + 2,6-dimethyl-trans-2-heptenoyl coenzyme a <-> 3(s)-hydroxy-2(s),6-dimethyl-heptanoyl-coa in the mitochondrion. 3-hydroxyacyl-CoA dehydratase (dimethyl-heptanoyl-CoA), encoded by 100757947.
- 3(s)-hydroxy-2(s),6-dimethyl-heptanoyl-coa + NAD+ -> 3-oxo-(2s)-methylisocapryloyl-coa + H+ + NADH in the mitochondrion. 3-hydroxyacyl-CoA dehydrogenase (dimethyl-heptanoyl-CoA), encoded by 100757947.
- 3-oxo-(2s)-methylisocapryloyl-coa + CoA -> 4-methyl-pentanoyl-coa + propanoyl-coa in the mitochondrion. acetyl-CoA C-acyltransferase (dimethyl-heptanoyl-CoA), encoded by 100757558 or 100765198.
- FAD + 4-methyl-pentanoyl-coa -> FADH2 + 4-methyl-trans-2-pentenoyl coenzyme a in the mitochondrion. acyl-CoA dehydrogenase (methyl-pentanoyl-CoA), encoded by 100759026 or 100767527 or 100770943.
- h2o + 4-methyl-trans-2-pentenoyl coenzyme a <-> 3(s)-hydroxy-4-methyl-pentanoyl-coa in the mitochondrion. 3-hydroxyacyl-CoA dehydratase (methyl-pentanoyl-CoA), encoded by 100757947.
- 3(s)-hydroxy-4-methyl-pentanoyl-coa + NAD+ -> 3-oxo-4-methyl-pentanoyl-coa + H+ + NADH in the mitochondrion. 3-hydroxyacyl-CoA dehydrogenase (methyl-pentanoyl-CoA), encoded by 100757947.
- 3-oxo-4-methyl-pentanoyl-coa + CoA -> acetyl-coa + isobutyryl-coa in the mitochondrion. acetyl-CoA C-acyltransferase (methyl-pentanoyl-CoA), encoded by 100765829 or 100758239.
- 4,8 dimethylnonanoyl-coa + FAD <-> 4(r),8-dimethyl-trans-2-nonenoyl coenzyme a + FADH2 in the mitochondrion. Medium-Chain Acyl Coenzyme A Dehydrogenase, encoded by 100763159 or 100759026 or 100766828 or 100763073.
- decanoyl-acp + h2o -> acyl carrier protein + decanoate (n-c10:0) + H+ in the cytosol. fatty-acyl-ACP hydrolase (n-C10:0), encoded by 100755723.
- atp c10h12n5o13p3 + CoA + decanoate (n-c10:0) -> amp c10h12n5o7p + decanoyl-coa (n-c10:0coa) + diphosphate in the cytosol. fatty-acid--CoA ligase (n-C10:0), encoded by 100751492 or 100752583.
- decanoyl-coa (n-c10:0coa) + h2o -> CoA + decanoate (n-c10:0) + H+ in the cytosol. acyl-CoA thioesterase (C10:0), encoded by 100755154 or 100758652 or 100769809.
- h2o + myristoyl-acp (n-c14:0acp) -> acyl carrier protein + H+ + tetradecanoate (n-c14:0) in the cytosol. fatty-acyl-ACP hydrolase, encoded by 100689207 or 100755723.
- butyryl-acp (n-c4:0acp) + h2o -> acyl carrier protein + butyrate (n-c4:0) + H+ in the cytosol. fatty-acyl-ACP hydrolase, encoded by 100755723.
- h2o + octanoyl-acp -> acyl carrier protein + H+ + octanoate (n-c8:0) in the cytosol. fatty-acyl-ACP hydrolase (n-C8:0), encoded by 100755723.
- atp c10h12n5o13p3 + CoA + octanoate (n-c8:0) -> amp c10h12n5o7p + octenoyl coenzyme a + diphosphate in the cytosol. fatty-acid--CoA ligase (octanoate), encoded by 100767739 or 100767354 or 100751305 or 100768417.
- h2o + octenoyl coenzyme a -> CoA + H+ + octanoate (n-c8:0) in the cytosol. acyl-CoA thioesterase (C8:0), encoded by 100755154 or 100758652.
- atp c10h12n5o13p3 + CoA + trans-vaccenate -> amp c10h12n5o7p + cis-vaccenoyl CoA + diphosphate in the peroxisome. fatty-acid--CoA ligase (n-C18:12), encoded by 100751492 or 100752583 or 100760496 or 100773264 or 100762894 or 100754767 or 100773126 or 100773414.
- o2 + cis-vaccenoyl CoA -> (2E,9Z)-octadecadienoyl-CoA(4-) + hydrogen peroxide in the peroxisome. Acyl Coenzyme A Oxidase, encoded by 100767060 or 100689199.
- arachidate + atp c10h12n5o13p3 + CoA -> amp c10h12n5o7p + arachidyl coenzyme a + diphosphate in the peroxisome. fatty-acid--CoA ligase (n-C20:0), encoded by 100751492 or 100752583 or 100760496 or 100773264 or 100762894 or 100773126 or 100773414.
- atp c10h12n5o13p3 + CoA + 5,8,11,14,17-eicosapentenoic acid -> amp c10h12n5o7p + diphosphate + timnodonyl coenzyme a in the peroxisome. fatty-acid--CoA ligase (n-C20:5), encoded by 100751492 or 100752583 or 100760496 or 100762894 or 100754767 or 100773126 or 100773414.
- atp c10h12n5o13p3 + CoA + behenate, docosanoate -> amp c10h12n5o7p + docosanoyl coenzyme a + diphosphate in the peroxisome. fatty-acid--CoA ligase (n-C22:0), encoded by 100751492 or 100752583 or 100754190 or 100754190 or 100760496 or 100762894 or 100772169 or 100773126 or 100773264 or 100773414.
- adrenic acid; 7z,10z,13z,16z-docosatetraenoic acid + atp c10h12n5o13p3 + CoA -> adrenyl coenzyme a + amp c10h12n5o7p + diphosphate in the peroxisome. fatty-acid--CoA ligase (n-C22:4), encoded by 100751492 or 100752583 or 100754190 or 100754190 or 100760496 or 100762894 or 100772169 or 100773126 or 100773264 or 100773414.
- atp c10h12n5o13p3 + CoA + cervonic acid, c22:6 n-3 -> amp c10h12n5o7p + cervonyl coenzyme a + diphosphate in the peroxisome. fatty-acid--CoA ligase (n-C22:6), encoded by 100752583 or 100751492.
- atp c10h12n5o13p3 + CoA + lignocerate; tetracosanoic acid -> amp c10h12n5o7p + Lignoceroyl coenzyme A + diphosphate in the peroxisome. fatty-acid--CoA ligase (n-C24:0), encoded by 100764604 or 100774950 or 100773126 or 100773414 or 100754190 or 100752129 or 100765865 or 100765567 or 100774029.
- H+ + malonyl-coa + stearidonyl coenzyme a -> 3-oxo-eicosa-8,11,14,17-all-cis-tetraenoyl-coa + co2 + CoA in the endoplasmic reticulum. fatty-acyl-CoA elongase (n-C20:4CoA), encoded by 100753555.
- 3-oxo-eicosa-8,11,14,17-all-cis-tetraenoyl-coa + H+ + NADPH <-> 3(s)-hydroxy-all-cis-8,11,14,17-eicosatetraenoyl-coa + NADP+ in the endoplasmic reticulum. Hydroxysteroid 17-Beta Dehydrogenase 2 (n-C20:4CoA), encoded by 100751291.
- 3(s)-hydroxy-all-cis-8,11,14,17-eicosatetraenoyl-coa <-> h2o + eicosa-2e,8z,11z,14z,17z-pentaenoyl-coa in the endoplasmic reticulum. Hydroxy-Acyl-CoA Dehydrogenase (n-C20:4CoA), encoded by 100752449 or 100765668 or 100772448 or 100774830.
- eicosa-2e,8z,11z,14z,17z-pentaenoyl-coa + H+ + NADPH <-> eicosatetranoyl coenzyme a + NADP+ in the endoplasmic reticulum. RE3106R, encoded by 100761652.
- eicosatetranoyl coenzyme a + 2 ferrocytochrome b5 + 2 H+ + o2 -> 2 ferricytochrome b5 + 2 h2o + timnodonyl coenzyme a in the endoplasmic reticulum. fatty acyl-CoA desaturase (n-C20:4CoA -> n-C20:5CoA), encoded by 100773095.
- 2 ferricytochrome b5 + NADH -> 2 ferrocytochrome b5 + H+ + NAD+ in the endoplasmic reticulum. NADH:ferricytochrome-b5 oxidoreductase, encoded by 100773531 or 100752211 or 100765093.
- 2 ferrocytochrome b5 + 2 H+ + o2 + palmitoyl-coa (n-c16:0coa) -> 2 ferricytochrome b5 + 2 h2o + hexadec-2-enoyl-CoA in the endoplasmic reticulum. palmitoyl-CoA desaturase (n-C16:0CoA -> n-C16:1CoA), encoded by 100768175.
- 2 ferricytochrome b5 + NADPH -> 2 ferrocytochrome b5 + H+ + NADP+ in the endoplasmic reticulum. NADPH:ferricytochrome-b5 oxidoreductase, encoded by 100760537.
- 2 ferrocytochrome b5 + 2 H+ + o2 + stearoyl-coa (n-c18:0coa) -> 2 ferricytochrome b5 + 2 h2o + 9-octadecenoyl-coa; cis-9-octadecenoyl-coa in the endoplasmic reticulum. stearoyl-CoA desaturase (n-C18:0CoA -> n-C18:1CoA), encoded by 100768175 or 100772984.
- H+ + malonyl-coa + 9-octadecenoyl-coa; cis-9-octadecenoyl-coa -> (11Z)-3-oxoicosa-11-enoyl-CoA + co2 + CoA in the endoplasmic reticulum. fatty-acyl-CoA elongase (n-C20:1CoA), encoded by 100753555 or 100763438.
- chsterol c + 9-octadecenoyl-coa; cis-9-octadecenoyl-coa -> CoA + cholesterol-ester-ol in the endoplasmic reticulum. EC:2.3.1.26, encoded by 100689317 or 100752385.
- h2o + cholesterol-ester-ol -> H+ + chsterol c + octadecenoate (n-c18:1) in the endoplasmic reticulum. EC:3.1.1.13, encoded by 100689317 or 100752385 or 100759060 or 100771549.
- chsterol c + palmitoyl-coa (n-c16:0coa) -> CoA + cholesterol-ester-palm in the endoplasmic reticulum. EC:2.3.1.26, encoded by 100689317 or 100752385.
- h2o + cholesterol-ester-palm -> H+ + chsterol c + hexadecanoate (n-c16:0) in the endoplasmic reticulum. EC:3.1.1.13, encoded by 100759060 or 100771549.
- chsterol c + trans-hexadec-2-enoyl-coa -> CoA + cholesterol-ester-palmn in the endoplasmic reticulum. EC:2.3.1.26, encoded by 100689317 or 100752385.
- h2o + cholesterol-ester-palmn -> H+ + chsterol c + hexadecenoate (n-c16:1) in the endoplasmic reticulum. EC:3.1.1.13, encoded by 100759060 or 100771549 or 100689317 or 100752385.
- chsterol c + stearoyl-coa (n-c18:0coa) -> cholest-5-en-3beta-yl octadecanoate + CoA in the endoplasmic reticulum. Sterol O-Acyltransferase, encoded by 100689317 or 100752385.
- cholest-5-en-3beta-yl octadecanoate + h2o -> chsterol c + H+ + octadecanoate (n-c18:0) in the endoplasmic reticulum. Sterol Esterase, encoded by 100759060 or 100771549.
- chsterol c + octadecenoyl-coa (n-c18:1coa) -> cholesterol-ester-ol + CoA in the endoplasmic reticulum. EC:2.3.1.26, encoded by 100689317 or 100752385.
- chsterol c + linoleic coenzyme a -> CoA + Cholesteryl linoleate in the endoplasmic reticulum. EC:2.3.1.26, encoded by 100689317 or 100752385.
- h2o + Cholesteryl linoleate -> H+ + chsterol c + Linoleic Acid in the endoplasmic reticulum. EC:3.1.1.13, encoded by 100689317 or 100752385 or 100759060 or 100771549.
- chsterol c + gamma-linolenoyl-coa -> CoA + cholesterol-ester-ala in the endoplasmic reticulum. EC:2.3.1.26, encoded by 100689317 or 100752385.
- h2o + cholesterol-ester-ala -> H+ + chsterol c + alpha-linolenic acid, c18:3, n-3 in the endoplasmic reticulum. EC:3.1.1.13, encoded by 100689317 or 100752385 or 100759060 or 100771549.
- chsterol c + gamma-linolenoyl-coa -> CoA + cholesterol-ester-gla in the endoplasmic reticulum. EC:2.3.1.26, encoded by 100689317 or 100752385.
- h2o + cholesterol-ester-gla -> H+ + chsterol c + gamma-linolenic acid in the endoplasmic reticulum. EC:3.1.1.13, encoded by 100689317 or 100752385 or 100759060 or 100771549.
- chsterol c + c20:4-coa -> CoA + cholesteryl arachidonate, cholesterol-ester (20:4, delta 5,8,11,14) in the endoplasmic reticulum. EC:2.3.1.26, encoded by 100689317 or 100752385.
- h2o + cholesteryl arachidonate, cholesterol-ester (20:4, delta 5,8,11,14) -> H+ + arachidonic acid + chsterol c in the endoplasmic reticulum. EC:3.1.1.13, encoded by 100689317 or 100752385 or 100759060 or 100771549.
- CoA + atp c10h12n5o13p3 + octadecenoate (n-c18:1) -> diphosphate + amp c10h12n5o7p + 9-octadecenoyl-coa; cis-9-octadecenoyl-coa in the endoplasmic reticulum. EC:6.2.1.3, encoded by 100773414 or 100774029 or 100752129 or 100765865 or 100751492 or 100754190 or 100752583.
- dihomo-gamma-linolenyl coenzyme a + 2 ferrocytochrome b5 + 2 H+ + o2 -> c20:4-coa + 2 ferricytochrome b5 + 2 h2o in the endoplasmic reticulum. fatty acyl-CoA desaturase (n-C20:3CoA -> n-C20:4CoA), encoded by 100773095.
- c20:4-coa + H+ + malonyl-coa -> 3-oxo-cis-15-tetracosaenoyl-coa + co2 + CoA in the endoplasmic reticulum. fatty-acyl-CoA elongase (n-C22:4CoA), encoded by 100753555 or 100764278.
- c20:4-coa + H+ + malonyl-coa -> (7Z,10Z,13Z,16Z)-3-oxodocosatetraenoyl-CoA(4-) + co2 + CoA in the endoplasmic reticulum. RE3151R, encoded by 100767465 or 100764278 or 100774317 or 100774858 or 100753555 or 100763438 or 100754940.
- (7Z,10Z,13Z,16Z)-3-oxodocosatetraenoyl-CoA(4-) + H+ + NADPH <-> 3(s)-hydroxy-docosa-7,10,13,16-all-cis-tetraenoyl-coa + NADP+ in the endoplasmic reticulum. RE3152R, encoded by 100761652.
- 3(s)-hydroxy-docosa-7,10,13,16-all-cis-tetraenoyl-coa <-> 2e,7z,10z,13z,16z-docosapentaenoyl-coa + h2o in the endoplasmic reticulum. RE3153R, encoded by 100754698.
- 3(s)-hydroxy-cis-15-tetracosaenoyl-coa <-> h2o + 2e,7z,10z,13z,16z-docosapentaenoyl-coa in the endoplasmic reticulum. Hydroxy-Acyl-CoA Dehydrogenase (n-C22:4CoA), encoded by 100752449 or 100765668 or 100772448 or 100774830.
- H+ + NADPH + 2e,7z,10z,13z,16z-docosapentaenoyl-coa <-> adrenyl coenzyme a + NADP+ in the endoplasmic reticulum. Trans-2,3-Enoyl-CoA Reductase (n-C22:4CoA), encoded by 100761652 or 100767329.
- adrenyl coenzyme a + H+ + malonyl-coa -> 3-oxo-tetracosa-9,12,15,18-all-cis-tetraenoyl-coa + co2 + CoA in the endoplasmic reticulum. fatty-acyl-CoA elongase (n-C24:4CoA), encoded by 100767465 or 100754940 or 100753555 or 100774858 or 100774317 or 100764278 or 100763438.
- 2 ferrocytochrome b5 + 2 H+ + o2 + tetracosatetraenoyl coenzyme a -> 2 ferricytochrome b5 + 2 h2o + tetracosapentaenoyl coenzyme a, n-6 in the endoplasmic reticulum. fatty acyl-CoA desaturase (n-C24:4CoA -> n-C24:5CoA), encoded by 100757464 or 100757171.
- 2 ferrocytochrome b5 + 2 H+ + o2 + tetracosapentaenoyl coenzyme a, n-3 -> 2 ferricytochrome b5 + 2 h2o + tetracosahexaenoyl coenzyme a in the endoplasmic reticulum. fatty acyl-CoA desaturase (n-C24:5CoA -> n-C24:6CoA), encoded by 100757464 or 100757171.
- H+ + malonyl-coa + timnodonyl coenzyme a -> 3-oxo-docosa-7,10,13,16,19-all-cis-pentaenoyl-coa + co2 + CoA in the endoplasmic reticulum. fatty-acyl-CoA elongase (n-C22:5CoA), encoded by 100753555 or 100764278.
- 3-oxo-docosa-7,10,13,16,19-all-cis-pentaenoyl-coa + H+ + NADPH <-> 3(s)-hydroxy-docosa-7,10,13,16,19-all-cis-pentaenoyl-coa + NADP+ in the endoplasmic reticulum. Hydroxysteroid 17-Beta Dehydrogenase 2 (n-C22:5CoA), encoded by 100751291.
- 3(s)-hydroxy-docosa-7,10,13,16,19-all-cis-pentaenoyl-coa <-> h2o + 2-trans-7,10,13,16,19-all-cis-docosahexaenoyl-coa in the endoplasmic reticulum. Hydroxy-Acyl-CoA Dehydrogenase (n-C22:5CoA), encoded by 100752449 or 100765668 or 100772448 or 100774830.
- 2-trans-7,10,13,16,19-all-cis-docosahexaenoyl-coa + H+ + NADPH <-> clupanodonyl coa + NADP+ in the endoplasmic reticulum. RE3119R, encoded by 100761652.
- clupanodonyl coa + H+ + malonyl-coa -> 3-oxo-(9z,12z,15z,18z,21z)-tetracosapentaenoyl-coa + co2 + CoA in the endoplasmic reticulum. fatty-acyl-CoA elongase (n-C24:5CoA), encoded by 100764278.
- 3-oxo-(9z,12z,15z,18z,21z)-tetracosapentaenoyl-coa + H+ + NADPH <-> 3r-hydroxy-(9z,12z,15z,18z,21z)-tetracosapentaenoyl-coa + NADP+ in the endoplasmic reticulum. Hydroxysteroid 17-Beta Dehydrogenase 2 (n-C24:5CoA), encoded by 100751291.
- 3r-hydroxy-(9z,12z,15z,18z,21z)-tetracosapentaenoyl-coa <-> h2o + (2e,9z,12z,15z,18z,21z)-tetracosahexaenoyl-coa in the endoplasmic reticulum. Hydroxy-Acyl-CoA Dehydrogenase (n-C24:5CoA), encoded by 100752449 or 100765668 or 100772448 or 100774830.
- H+ + NADPH + (2e,9z,12z,15z,18z,21z)-tetracosahexaenoyl-coa <-> NADP+ + tetracosapentaenoyl coenzyme a, n-3 in the endoplasmic reticulum. Trans-2,3-Enoyl-CoA Reductase (n-C24:5CoA), encoded by 100761652 or 100767329.
- eicosatetranoyl coenzyme a + H+ + malonyl-coa -> 3-oxo-docosa-10,13,16,19-all-cis-tetraenoyl coenzyme a + co2 + CoA in the endoplasmic reticulum. RE3170R, encoded by 100767465 or 100764278 or 100774317 or 100774858 or 100753555 or 100763438 or 100754940.
- 3-oxo-docosa-10,13,16,19-all-cis-tetraenoyl coenzyme a + H+ + NADPH <-> 3(s)-hydroxy-docosa-10,13,16,19-all-cis-tetraenoyl coenzyme a + NADP+ in the endoplasmic reticulum. RE3171R, encoded by 100761652.
- 3(s)-hydroxy-docosa-10,13,16,19-all-cis-tetraenoyl coenzyme a <-> trans,cis,cis,cis,cis-2,10,13,16,19-docosapentaenoyl coenzyme a + h2o in the endoplasmic reticulum. RE3172R, encoded by 100754698.
- trans,cis,cis,cis,cis-2,10,13,16,19-docosapentaenoyl coenzyme a + H+ + NADPH <-> 10z,13z,16z,19z-docosatetraenoyl coenzyme a + NADP+ in the endoplasmic reticulum. RE3169R, encoded by 100761652.
- 10z,13z,16z,19z-docosatetraenoyl coenzyme a + H+ + malonyl-coa -> 3-oxo-tetracosa-12,15,18,21-all-cis-tetraenoyl-coa + co2 + CoA in the endoplasmic reticulum. RE3174R, encoded by 100767465 or 100764278 or 100774317 or 100774858 or 100753555 or 100763438 or 100754940.
- 3-oxo-tetracosa-12,15,18,21-all-cis-tetraenoyl-coa + H+ + NADPH <-> 3(s)-hydroxy-tetracosa-12,15,18,21-all-cis-tetraenoyl-coa + NADP+ in the endoplasmic reticulum. RE3175R, encoded by 100761652.
- Docosenoyl-CoA + H+ + malonyl-coa -> 3-oxo-docosa-7,10,13,16-all-cis-tetraenoyl-coa + co2 + CoA in the endoplasmic reticulum. fatty-acyl-CoA elongase (n-C24:1CoA), encoded by 100767465.
- 3-oxo-docosa-7,10,13,16-all-cis-tetraenoyl-coa + H+ + NADPH <-> (3R,15Z)-3-hydroxytetracosenoyl-CoA(4-) + NADP+ in the endoplasmic reticulum. Hydroxysteroid 17-Beta Dehydrogenase 2 (n-C24:1CoA), encoded by 100751291.
- (3R,15Z)-3-hydroxytetracosenoyl-CoA(4-) <-> h2o + trans,cis-2,15-tetracosadienoyl-coa in the endoplasmic reticulum. Hydroxy-Acyl-CoA Dehydrogenase (n-C24:1CoA), encoded by 100752449 or 100765668 or 100772448 or 100774830.
- 3-hydroxyoctadecanoyl-coa(4-) <-> h2o + trans-octadec-2-enoyl-coa in the endoplasmic reticulum. Hydroxy-Acyl-CoA Dehydrogenase (n-C18:0CoA), encoded by 100765668 or 100772448.
- H+ + NADPH + trans-octadec-2-enoyl-coa <-> NADP+ + stearoyl-coa (n-c18:0coa) in the endoplasmic reticulum. Trans-2,3-Enoyl-CoA Reductase (n-C18:0CoA), encoded by 100761652 or 100767329.
- H+ + malonyl-coa + stearoyl-coa (n-c18:0coa) -> 3-oxoicosanoyl-coa + co2 + CoA in the endoplasmic reticulum. fatty-acyl-CoA elongase (n-C20:0CoA), encoded by 100754940 or 100774317.
- 3-oxoicosanoyl-coa + H+ + NADPH <-> 3-hydroxyeicosanoyl-coa (4-) + NADP+ in the endoplasmic reticulum. Hydroxysteroid 17-Beta Dehydrogenase 2 (n-C20:0CoA), encoded by 100751291.
- 3-hydroxyeicosanoyl-coa (4-) <-> h2o + trans-2-icosenoyl-CoA(4-) in the endoplasmic reticulum. Hydroxy-Acyl-CoA Dehydrogenase (n-C20:0CoA), encoded by 100752449 or 100765668 or 100772448 or 100774830.
- 12(S)-HPETE <-> (5z,9e,14z)-(8xi,11r,12s)-11,12-epoxy-8-hydroxyicosa-5,9,14-trienoate in the endoplasmic reticulum. Glutathione Peroxidase, encoded by 100756109 or 100754867 or 100775000 or 100765235 or 100751356 or 100766519 or 100764638 or 100766810 or 100771188.
- h2o + hexacosanoyl coa n c260coa c47h82n7o17p3s -> CoA + H+ + Hexacosanoic acid in the cytosol. Palmitoyl Coenzyme A Hydrolase, encoded by 100753222 or 100753824 or 100755154 or 100756252 or 100756541 or 100769525 or 100769809 or 100772859 or 100773433 or 118238884.
- H+ + o2 + NADPH + palmitoyl-coa (n-c16:0coa) <-> NADP+ + 2 h2o + hexadec-2-enoyl-CoA in the cytosol. BiGGRxn48, encoded by 100751184 or 100768175.
- h2o + hexadec-2-enoyl-CoA -> CoA + H+ + hexadecenoate (n-c16:1) in the cytosol. acyl-CoA thioesterase (C16:1), encoded by 100755154 or 100752371 or 100758652 or 100773433.
- H+ + nadph(-4) + 2 o2 + 5,8,11,14,17-eicosapentenoic acid -> pgh3 + h2o + nadp(-3) in the nucleus. Prostaglandin-Endoperoxide Synthase, encoded by 100751220 or 100770867 or 100770447.
- tridecanoylcarnitine + CoA <-> tridecanoyl coenzyme a + l-carnitine in the cytosol. Carnitine O-Palmitoyltransferase, encoded by 100762166 or 100767138 or 100770034.
- l-carnitine + tetracosahexaenoyl coenzyme a <-> 6z,9z,12z,15z,18z,21z-tetracosahexaenoylcarnitine + CoA in the cytosol. Carnitine O-Palmitoyltransferase, encoded by 100762166 or 100767138 or 100770034.
- cis-7-tetradecenoyl-CoA + l-carnitine <-> tetradecenoylcarnitine(7) + CoA in the cytosol. Carnitine O-Palmitoyltransferase, encoded by 100762166 or 100767138 or 100770034.
- CoA + Vaccenyl carnitine <-> l-carnitine + cis-vaccenoyl CoA in the cytosol. Carnitine O-Palmitoyltransferase, encoded by 100762166 or 100767138 or 100770034.
- all-cis-12,15,18,21-tetracosatetraenoyl-coa + l-carnitine <-> 12z,15z,18z,21z-tetracosatetraenoylcarnitine + CoA in the cytosol. Carnitine O-Palmitoyltransferase, encoded by 100762166 or 100767138 or 100770034.
- h2o + cis-vaccenoyl CoA -> CoA + H+ + vaccenic acid in the cytosol. acyl-coenzyme A thioesterase (n-C18:1CoA), encoded by 100755154 or 100752371 or 100758652 or 100752768 or 100769809.
- 3-oxooctadecanoyl-coa(4-) + CoA -> acetyl-coa + palmitoyl-coa (n-c16:0coa) in the mitochondrion. acetyl-CoA C-acyltransferase (n-C18:0), encoded by 100765829 or 100758239.
- FAD + palmitoyl-coa (n-c16:0coa) -> FADH2 + trans-hexadec-2-enoyl-coa in the mitochondrion. Palmitoyl Coenzyme A:Oxygen 2-Oxidoreductase, encoded by 100763159 or 100759026 or 100767527 or 100770943.
- h2o + trans-hexadec-2-enoyl-coa <-> (s)-3-hydroxyhexadecanoyl-coa in the mitochondrion. 3-hydroxyacyl-CoA dehydratase (n-C16:0), encoded by 100757947.
- (s)-3-hydroxyhexadecanoyl-coa + NAD+ -> 3-oxohexadecanoyl-coa + H+ + NADH in the mitochondrion. 3-hydroxyacyl-CoA dehydrogenase (n-C16:0), encoded by 100757689 or 100757947 or 100761491.
- CoA + 3-oxohexadecanoyl-coa -> acetyl-coa + tetradecanoyl-coa (n-c14:0coa) in the mitochondrion. myristoyl-CoA:acetylCoA C-myristoyltransferase Fatty acid elongation in mitochondria / Fatty acid metabolism EC:2.3.1.16, encoded by 100758239 or 100757558.
- FAD + tetradecanoyl-coa (n-c14:0coa) -> FADH2 + (2e)-tetradecenoyl coenzyme a in the mitochondrion. acyl-CoA dehydrogenase (n-C14:0), encoded by 100763159 or 100759026 or 100767527 or 100770943.
- h2o + (2e)-tetradecenoyl coenzyme a <-> (s)-3-hydroxytetradecanoyl-coa in the mitochondrion. 3-hydroxyacyl-CoA dehydratase (n-C14:0), encoded by 100757947 or 100754654 or 100754698.
- (s)-3-hydroxytetradecanoyl-coa + NAD+ -> 3-oxotetradecanoyl-coa + H+ + NADH in the mitochondrion. 3-hydroxyacyl-CoA dehydrogenase (n-C14:0), encoded by 100757947 or 100754698 or 100761491 or 100757689 or 100758239.
- 3-oxotetradecanoyl-coa + CoA -> acetyl-coa + dodecanoyl-coa (n-c12:0coa) in the mitochondrion. acetyl-CoA C-acyltransferase (n-C14:0), encoded by 100765829 or 100758239 or 100757558.
- dodecanoyl-coa (n-c12:0coa) + FAD -> trans-dodec-2-enoyl-coa + FADH2 in the mitochondrion. acyl-CoA dehydrogenase (n-C12:0), encoded by 100763159 or 100759026 or 100767527.
- trans-dodec-2-enoyl-coa + h2o <-> (s)-3-hydroxydodecanoyl-coa in the mitochondrion. 3-hydroxyacyl-CoA dehydratase (n-C12:0), encoded by 100757947.
- (s)-3-hydroxydodecanoyl-coa + NAD+ -> 3-oxododecanoyl-coa + H+ + NADH in the mitochondrion. 3-hydroxyacyl-CoA dehydrogenase (n-C12:0), encoded by 100757947 or 100754698 or 100761491 or 100757689 or 100758239.